One subsystem of EMBL GEMs Bacillus infantis NRRL B 14911, a genome-scale metabolic model of Bacillus infantis NRRL B 14911: 4 reactions and 4 genes.
The model file names no subsystems; reactions are grouped by the subsystem or pathway that their identifiers have in BiGG, VMH, KEGG or MetaCyc, so a group may be only a fragment of its pathway.

1. Beta-glucoside kinase
   ATP + H2O + Cellobiose -> ADP + D-Glucose 6-phosphate + D-Glucose + H+  (cytosol)
   Genes: WP_009792819.1

2. Beta-fructofuranosidase
   H2O + Alpha,alpha'-Trehalose 6-phosphate -> D-Fructose + D-Glucose 6-phosphate  (cytosol)
   Genes: ACZZZ1_RS24110

3. Maltose 6  phosphate glucosidase, EC 3.2.1.122
   H2O + Maltose 6'-phosphate -> D-Glucose 6-phosphate + D-Glucose  (cytosol)
   Genes: ACZZZ1_RS24110

4. Alpha glucosidase, EC 3.2.1.20
   H2O + Maltose -> 2 D-Glucose  (cytosol)
   Genes: WP_009794379.1 or WP_022543635.1

Subsystem: Starch and sucrose metabolism